AUG25_reduced_model_CF_WT_P4_Bio142 (LewisLabUCSD/iCHO3K): CHONDROITIN SYNTHESIS
Organism: an organism or community that the file does not name
44 reactions and 40 genes.

1. UDP-D-galactose:D-xylose galactosyltransferase, Golgi apparatus
   udpgalactose + xyl-l-ser (protein) -> H+ + udp c9h11n2o12p2 + gal-xyl-l-ser (protein)  (Golgi apparatus)
   Genes: B4galt7

2. UDP-D-galactose:galactosylxylose galactosyltransferase, Golgi apparatus, EC 2.4.1.134
   udpgalactose + gal-xyl-l-ser (protein) -> H+ + udp c9h11n2o12p2 + (gal)2-xyl-l-ser (protein)  (Golgi apparatus)
   Genes: B3galt6

3. UDP-D-glucuronate:galactosylgalactosylxylose glucuronosyltransferase, Golgi apparatus
   udp-d-glucuronate + (gal)2-xyl-l-ser (protein) -> H+ + udp c9h11n2o12p2 + chondroitin sulfate/heparan sulfate linkage region (glca-(gal)2-xyl-l-ser (protein))  (Golgi apparatus)
   Genes: B3gat1 or B3gat3 or B3gat2

4. UDPGal-chondroitin acetylgalactosaminyltransferase I, Golgi
   udp-n-acetyl-d-galactosamine + chondroitin sulfate/heparan sulfate linkage region (glca-(gal)2-xyl-l-ser (protein)) -> H+ + udp c9h11n2o12p2 + chondroitin sulfate precursor (galnac-glca-(gal)2-xyl-l-ser (protein))  (Golgi apparatus)
   Genes: Csgalnact1 or Csgalnact2

5. chondroitin 4-sulfotransferase, Golgi apparatus
   2 3'-phosphoadenosine 5'-phosphosulfate; (2r,3s,4r,5r)-5-(6-amino-9h-purin-9-yl)-4-hydroxy-2-({[(sulfonatooxy)phosphinato]oxy}methyl)oxolan-3-yl phosphate + chondroitin sulfate precursor (galnac-glca-(gal)2-xyl-l-ser (protein)) -> 2 H+ + 2 adenosine 3',5'-bismonophosphate + chondroitin sulfate a (galnac4s-glca), b (idoa2s-galnac4s), and e (galnac4,6dis-glca), precursor 1  (Golgi apparatus)
   Genes: Chst12 or Chst14 or Chst13 or Chst11

6. chondroitin glucuronyltransferase II, Golgi apparatus
   udp-d-glucuronate + chondroitin sulfate a (galnac4s-glca), b (idoa2s-galnac4s), and e (galnac4,6dis-glca), precursor 1 -> H+ + udp c9h11n2o12p2 + chondroitin sulfate a (galnac4s-glca) and b (idoa2s-galnac4s), precursor 2  (Golgi apparatus)
   Genes: (Chsy1 and Chpf) or (Chsy3 and Chpf) or (Chsy1 and Chpf2) or (Chsy3 and Chpf2)

7. uridine diphosphoacetylgalactosamine-chondroitin acetylgalactosaminyltransferase II, Golgi
   udp-n-acetyl-d-glucosamine + chondroitin sulfate a (galnac4s-glca) and b (idoa2s-galnac4s), precursor 2 -> H+ + udp c9h11n2o12p2 + chondroitin sulfate a (galnac4s-glca) and b (idoa2s-galnac4s), precursor 3  (Golgi apparatus)
   Genes: (Chsy1 and Chpf) or (Chsy3 and Chpf) or Csgalnact2 or Csgalnact1

8. chondroitin-glucuronate 5-epimerase
   chondroitin sulfate a (galnac4s-glca) and b (idoa2s-galnac4s), precursor 3 -> chondroitin sulfate b (idoa2s-galnac4s), precursor 4  (Golgi apparatus)
   Genes: Dse

9. chondroitin 4-sulfotransferase, Golgi apparatus
   3'-phosphoadenosine 5'-phosphosulfate; (2r,3s,4r,5r)-5-(6-amino-9h-purin-9-yl)-4-hydroxy-2-({[(sulfonatooxy)phosphinato]oxy}methyl)oxolan-3-yl phosphate + chondroitin sulfate b (idoa2s-galnac4s), precursor 4 -> H+ + adenosine 3',5'-bismonophosphate + chondroitin sulfate b (idoa2s-galnac4s), precursor 5  (Golgi apparatus)
   Genes: Chst12 or Chst14 or Chst13 or Chst11

10. uronyl 2-sulfotransferase, Golgi
   3'-phosphoadenosine 5'-phosphosulfate; (2r,3s,4r,5r)-5-(6-amino-9h-purin-9-yl)-4-hydroxy-2-({[(sulfonatooxy)phosphinato]oxy}methyl)oxolan-3-yl phosphate + chondroitin sulfate b (idoa2s-galnac4s), precursor 5 -> H+ + adenosine 3',5'-bismonophosphate + chondroitin sulfate b / dermatan sulfate (idoa2s-galnac4s) proteoglycan  (Golgi apparatus)
   Genes: Ust

11. chondroitin 4-sulfotransferase, Golgi apparatus
   3'-phosphoadenosine 5'-phosphosulfate; (2r,3s,4r,5r)-5-(6-amino-9h-purin-9-yl)-4-hydroxy-2-({[(sulfonatooxy)phosphinato]oxy}methyl)oxolan-3-yl phosphate + chondroitin sulfate a (galnac4s-glca) and b (idoa2s-galnac4s), precursor 3 -> H+ + adenosine 3',5'-bismonophosphate + chondroitin sulfate a (galnac4s-glca) proteoglycan  (Golgi apparatus)
   Genes: Chst12 or Chst14 or Chst13 or Chst11

12. chondroitin 6-sulfotransferase, Golgi apparatus
   2 3'-phosphoadenosine 5'-phosphosulfate; (2r,3s,4r,5r)-5-(6-amino-9h-purin-9-yl)-4-hydroxy-2-({[(sulfonatooxy)phosphinato]oxy}methyl)oxolan-3-yl phosphate + chondroitin sulfate a (galnac4s-glca), b (idoa2s-galnac4s), and e (galnac4,6dis-glca), precursor 1 -> 2 H+ + 2 adenosine 3',5'-bismonophosphate + chondroitin sulfate e (galnac4,6dis-glca), precursor 2  (Golgi apparatus)
   Genes: Chst7

13. chondroitin glucuronyltransferase II, Golgi apparatus
   udp-d-glucuronate + chondroitin sulfate e (galnac4,6dis-glca), precursor 2 -> H+ + udp c9h11n2o12p2 + chondroitin sulfate e (galnac4,6dis-glca), precursor 3  (Golgi apparatus)
   Genes: (Chsy1 and Chpf) or (Chsy3 and Chpf) or (Chsy1 and Chpf2) or (Chsy3 and Chpf2)

14. uridine diphosphoacetylgalactosamine-chondroitin acetylgalactosaminyltransferase II, Golgi
   udp-n-acetyl-d-glucosamine + chondroitin sulfate e (galnac4,6dis-glca), precursor 3 -> H+ + udp c9h11n2o12p2 + chondroitin sulfate e (galnac4,6dis-glca), precursor 4  (Golgi apparatus)
   Genes: (Chsy1 and Chpf) or (Chsy3 and Chpf) or Csgalnact2 or Csgalnact1

15. chondroitin 4-sulfotransferase, Golgi apparatus
   3'-phosphoadenosine 5'-phosphosulfate; (2r,3s,4r,5r)-5-(6-amino-9h-purin-9-yl)-4-hydroxy-2-({[(sulfonatooxy)phosphinato]oxy}methyl)oxolan-3-yl phosphate + chondroitin sulfate e (galnac4,6dis-glca), precursor 4 -> H+ + adenosine 3',5'-bismonophosphate + chondroitin sulfate e (galnac4,6dis-glca), precursor 5a  (Golgi apparatus)
   Genes: Chst12 or Chst14 or Chst13 or Chst11

16. chondroitin 6-sulfotransferase, Golgi apparatus
   3'-phosphoadenosine 5'-phosphosulfate; (2r,3s,4r,5r)-5-(6-amino-9h-purin-9-yl)-4-hydroxy-2-({[(sulfonatooxy)phosphinato]oxy}methyl)oxolan-3-yl phosphate + chondroitin sulfate e (galnac4,6dis-glca), precursor 5a -> H+ + adenosine 3',5'-bismonophosphate + chondroitin sulfate e (galnac4,6dis-glca) proteoglycan  (Golgi apparatus)
   Genes: Chst7

17. chondroitin 6-sulfotransferase, Golgi apparatus
   3'-phosphoadenosine 5'-phosphosulfate; (2r,3s,4r,5r)-5-(6-amino-9h-purin-9-yl)-4-hydroxy-2-({[(sulfonatooxy)phosphinato]oxy}methyl)oxolan-3-yl phosphate + chondroitin sulfate e (galnac4,6dis-glca), precursor 4 -> H+ + adenosine 3',5'-bismonophosphate + chondroitin sulfate e (galnac4,6dis-glca), precursor 5b  (Golgi apparatus)
   Genes: Hs6st3 or Hs6st1 or Hs6st2

18. chondroitin 4-sulfotransferase, Golgi apparatus
   3'-phosphoadenosine 5'-phosphosulfate; (2r,3s,4r,5r)-5-(6-amino-9h-purin-9-yl)-4-hydroxy-2-({[(sulfonatooxy)phosphinato]oxy}methyl)oxolan-3-yl phosphate + chondroitin sulfate e (galnac4,6dis-glca), precursor 5b -> H+ + adenosine 3',5'-bismonophosphate + chondroitin sulfate e (galnac4,6dis-glca) proteoglycan  (Golgi apparatus)

19. chondroitin 6-sulfotransferase, Golgi apparatus
   2 3'-phosphoadenosine 5'-phosphosulfate; (2r,3s,4r,5r)-5-(6-amino-9h-purin-9-yl)-4-hydroxy-2-({[(sulfonatooxy)phosphinato]oxy}methyl)oxolan-3-yl phosphate + chondroitin sulfate precursor (galnac-glca-(gal)2-xyl-l-ser (protein)) -> 2 H+ + 2 adenosine 3',5'-bismonophosphate + chondroitin sulfate c (galnac6s-glca) and d (glcnac6s-glca2s), precursor 1  (Golgi apparatus)
   Genes: Hs6st3 or Hs6st1 or Hs6st2

20. chondroitin glucuronyltransferase II, Golgi apparatus
   udp-d-glucuronate + chondroitin sulfate c (galnac6s-glca) and d (glcnac6s-glca2s), precursor 1 -> H+ + udp c9h11n2o12p2 + chondroitin sulfate c (galnac6s-glca), precursor 2  (Golgi apparatus)
   Genes: (Chsy1 and Chpf) or (Chsy3 and Chpf) or (Chsy1 and Chpf2) or (Chsy3 and Chpf2)

21. uridine diphosphoacetylgalactosamine-chondroitin acetylgalactosaminyltransferase II, Golgi
   udp-n-acetyl-d-glucosamine + chondroitin sulfate c (galnac6s-glca), precursor 2 -> H+ + udp c9h11n2o12p2 + chondroitin sulfate c (galnac6s-glca), precursor 3  (Golgi apparatus)
   Genes: (Chsy1 and Chpf) or (Chsy3 and Chpf) or Csgalnact2 or Csgalnact1

22. chondroitin 6-sulfotransferase, Golgi apparatus
   3'-phosphoadenosine 5'-phosphosulfate; (2r,3s,4r,5r)-5-(6-amino-9h-purin-9-yl)-4-hydroxy-2-({[(sulfonatooxy)phosphinato]oxy}methyl)oxolan-3-yl phosphate + chondroitin sulfate c (galnac6s-glca), precursor 3 -> H+ + adenosine 3',5'-bismonophosphate + chondroitin sulfate c (galnac6s-glca) proteoglycan  (Golgi apparatus)
   Genes: Hs6st3 or Hs6st1 or Hs6st2

23. chondroitin 2-sulfotransferase, Golgi
   3'-phosphoadenosine 5'-phosphosulfate; (2r,3s,4r,5r)-5-(6-amino-9h-purin-9-yl)-4-hydroxy-2-({[(sulfonatooxy)phosphinato]oxy}methyl)oxolan-3-yl phosphate + chondroitin sulfate c (galnac6s-glca) and d (glcnac6s-glca2s), precursor 1 -> H+ + adenosine 3',5'-bismonophosphate + chondroitin sulfate d (glcnac6s-glca2s) precursor 2  (Golgi apparatus)
   Genes: Ust

24. chondroitin glucuronyltransferase II, Golgi apparatus
   udp-d-glucuronate + chondroitin sulfate d (glcnac6s-glca2s) precursor 2 -> H+ + udp c9h11n2o12p2 + chondroitin sulfate d (glcnac6s-glca2s), precursor 3  (Golgi apparatus)
   Genes: (Chsy1 and Chpf) or (Chsy3 and Chpf) or (Chsy1 and Chpf2) or (Chsy3 and Chpf2)

25. uridine diphosphoacetylgalactosamine-chondroitin acetylgalactosaminyltransferase II, Golgi
   udp-n-acetyl-d-glucosamine + chondroitin sulfate d (glcnac6s-glca2s), precursor 3 -> H+ + udp c9h11n2o12p2 + chondroitin sulfate d (glcnac6s-glca2s), precursor 4  (Golgi apparatus)
   Genes: (Chsy1 and Chpf) or (Chsy3 and Chpf) or Csgalnact2 or Csgalnact1

26. chondroitin 6-sulfotransferase, Golgi apparatus
   3'-phosphoadenosine 5'-phosphosulfate; (2r,3s,4r,5r)-5-(6-amino-9h-purin-9-yl)-4-hydroxy-2-({[(sulfonatooxy)phosphinato]oxy}methyl)oxolan-3-yl phosphate + chondroitin sulfate d (glcnac6s-glca2s), precursor 4 -> H+ + adenosine 3',5'-bismonophosphate + chondroitin sulfate d (glcnac6s-glca2s), precursor 5  (Golgi apparatus)
   Genes: Hs6st3 or Hs6st1 or Hs6st2

27. chondroitin 2-sulfotransferase, Golgi
   3'-phosphoadenosine 5'-phosphosulfate; (2r,3s,4r,5r)-5-(6-amino-9h-purin-9-yl)-4-hydroxy-2-({[(sulfonatooxy)phosphinato]oxy}methyl)oxolan-3-yl phosphate + chondroitin sulfate d (glcnac6s-glca2s), precursor 5 -> H+ + adenosine 3',5'-bismonophosphate + chondroitin sulfate d (glcnac6s-glca2s) proteoglycan  (Golgi apparatus)
   Genes: Ust

28. alpha-N-acetylglucosaminyltransferase I, Golgi apparatus
   udp-n-acetyl-d-glucosamine + chondroitin sulfate/heparan sulfate linkage region (glca-(gal)2-xyl-l-ser (protein)) -> H+ + udp c9h11n2o12p2 + heparan sulfate, precursor 1  (Golgi apparatus)
   Genes: Extl3 or Extl2

29. heparan glucuronyltransferase II
   udp-d-glucuronate + heparan sulfate, precursor 1 -> H+ + udp c9h11n2o12p2 + heparan sulfate, precursor 2  (Golgi apparatus)
   Genes: Ext1 and Ext2

30. Alpha-N-acetylglucosaminyltransferase II
   udp-n-acetyl-d-glucosamine + heparan sulfate, precursor 2 -> H+ + udp c9h11n2o12p2 + heparan sulfate, precursor 3  (Golgi apparatus)
   Genes: (Extl3 or Extl1 or Ext1) and Ext2

31. heparan glucuronyltransferase II
   udp-d-glucuronate + heparan sulfate, precursor 3 -> H+ + udp c9h11n2o12p2 + heparan sulfate, precursor 4  (Golgi apparatus)
   Genes: Ext1 and Ext2

32. alpha-N-acetylglucosaminyltransferase II
   udp-n-acetyl-d-glucosamine + heparan sulfate, precursor 4 -> H+ + udp c9h11n2o12p2 + heparan sulfate, precursor 5  (Golgi apparatus)
   Genes: (Extl3 or Extl1 or Ext1) and Ext2

33. heparan glucuronyltransferase II
   udp-d-glucuronate + heparan sulfate, precursor 5 -> H+ + udp c9h11n2o12p2 + heparan sulfate, precursor 6  (Golgi apparatus)
   Genes: Ext1 and Ext2

34. alpha-N-acetylglucosaminyltransferase II
   udp-n-acetyl-d-glucosamine + heparan sulfate, precursor 6 -> H+ + udp c9h11n2o12p2 + heparan sulfate, precursor 7  (Golgi apparatus)
   Genes: (Extl3 or Extl1 or Ext1) and Ext2

35. heparan glucuronyltransferase II
   udp-d-glucuronate + heparan sulfate, precursor 7 -> H+ + udp c9h11n2o12p2 + heparan sulfate, precursor 8  (Golgi apparatus)
   Genes: Ext1 and Ext2

36. alpha-N-acetylglucosaminyltransferase II
   udp-n-acetyl-d-glucosamine + heparan sulfate, precursor 8 -> H+ + udp c9h11n2o12p2 + heparan sulfate, precursor 9  (Golgi apparatus)
   Genes: (Extl3 or Extl1 or Ext1) and Ext2

37. GlcNAc N-deacetylase / N-sulfotransferase
   4 h2o + 4 3'-phosphoadenosine 5'-phosphosulfate; (2r,3s,4r,5r)-5-(6-amino-9h-purin-9-yl)-4-hydroxy-2-({[(sulfonatooxy)phosphinato]oxy}methyl)oxolan-3-yl phosphate + heparan sulfate, precursor 9 -> 4 H+ + 4 adenosine 3',5'-bismonophosphate + 4 acetate + heparan sulfate, precursor 10  (Golgi apparatus)
   Genes: LOC100758983 or LOC100762108 or Ndst1 or Ndst2

38. heparosan-N-sulfate-glucuronate 5-epimerase
   heparan sulfate, precursor 10 -> heparan sulfate, precursor 11  (Golgi apparatus)
   Genes: Glce

39. uronyl 2-sulfotransferase, Golgi
   2 3'-phosphoadenosine 5'-phosphosulfate; (2r,3s,4r,5r)-5-(6-amino-9h-purin-9-yl)-4-hydroxy-2-({[(sulfonatooxy)phosphinato]oxy}methyl)oxolan-3-yl phosphate + heparan sulfate, precursor 11 -> 2 H+ + 2 adenosine 3',5'-bismonophosphate + heparan sulfate, precursor 12  (Golgi apparatus)
   Genes: LOC100760748

40. heparan sulfate 6-sulfotransferase, Golgi apparatus
   3 3'-phosphoadenosine 5'-phosphosulfate; (2r,3s,4r,5r)-5-(6-amino-9h-purin-9-yl)-4-hydroxy-2-({[(sulfonatooxy)phosphinato]oxy}methyl)oxolan-3-yl phosphate + heparan sulfate, precursor 12 -> 3 H+ + 3 adenosine 3',5'-bismonophosphate + heparan sulfate, precursor 13  (Golgi apparatus)
   Genes: Hs6st3 or Hs6st1 or Hs6st2

41. heparin-glucosamine 3-O-sulfotransferase
   3'-phosphoadenosine 5'-phosphosulfate; (2r,3s,4r,5r)-5-(6-amino-9h-purin-9-yl)-4-hydroxy-2-({[(sulfonatooxy)phosphinato]oxy}methyl)oxolan-3-yl phosphate + heparan sulfate, precursor 13 -> H+ + adenosine 3',5'-bismonophosphate + heparan sulfate, precursor 14  (Golgi apparatus)
   Genes: Hs3st1 or Hs3st2 or LOC100770573 or Hs3st5 or Hs3st6

42. heparin-glucosamine 3-O-sulfotransferase
   3'-phosphoadenosine 5'-phosphosulfate; (2r,3s,4r,5r)-5-(6-amino-9h-purin-9-yl)-4-hydroxy-2-({[(sulfonatooxy)phosphinato]oxy}methyl)oxolan-3-yl phosphate + heparan sulfate, precursor 14 -> H+ + adenosine 3',5'-bismonophosphate + heparan sulfate, precursor 15  (Golgi apparatus)
   Genes: Hs3st1 or Hs3st2 or LOC100770573 or Hs3st5 or Hs3st6

43. heparin-glucosamine 3-O-sulfotransferase
   3'-phosphoadenosine 5'-phosphosulfate; (2r,3s,4r,5r)-5-(6-amino-9h-purin-9-yl)-4-hydroxy-2-({[(sulfonatooxy)phosphinato]oxy}methyl)oxolan-3-yl phosphate + heparan sulfate, precursor 15 -> H+ + adenosine 3',5'-bismonophosphate + heparan sulfate proteoglycan  (Golgi apparatus)
   Genes: Hs3st1 or Hs3st2 or LOC100770573 or Hs3st5 or Hs3st6

44. UDP-xylose:protein xylosyltransferase, endoplasmic reticulum
   udp-d-xylose + protein-linked serine residue (glycosaminoglycan attachment site) -> H+ + udp c9h11n2o12p2 + xyl-l-ser (protein)  (endoplasmic reticulum)
   Genes: Xylt1 or Xylt2 or LOC107980432